Path2Models BMID000000141439: Selenocompound metabolism
Organism: Rhodopseudomonas palustris (strain ATCC BAA-98 / CGA009)
9 reactions and 15 genes.
The model assigns no subsystems; reactions are grouped by the KEGG pathway of their KEGG reaction, so a group may be only a fragment of its pathway. Arrows are two-way because the pipeline did not curate directions.

1. Hydrogen selenide:NADP+ oxidoreductase, EC 1.8.1.2, 1.8.1.9
   2 H(+) + 3 H2O + 3 NADP(+) + hydrogen selenide <=> 5 H(+) + selenous acid + 3 NADPH  (intracellular)
   Genes: RPA3954 or RPA4075 or RPA4536

2. L-selenocysteine selenide-lyase (L-alanine-forming), EC 4.4.1.16
   H(+) + L-alanine zwitterion + an oxidized electron acceptor + hydrogen selenide <=> AH2 + L-selenocysteine zwitterion  (intracellular)
   Genes: RPA1424 or RPA2467

3. ATP:selenate adenylyltransferase, EC 2.7.7.4
   2 H(+) + selenic acid + ATP <=> 2 H(+) + diphosphate(3-) + adenosine 5'-phosphoselenate  (intracellular)
   Genes: RPA0752 or RPA0753

4. Selenomethionine:tRNAMet ligase (AMP-forming), EC 6.1.1.10
   diphosphate(3-) + AMP + Sem-tRNA(Met) <=> L-selenomethionine + ATP + tRNA(Met)  (intracellular)
   Genes: RPA2777

5. Selenomethionine methanethiol-lyase (deaminating), EC 4.4.1.1, 4.4.1.11
   NH4(+) + 2-oxobutanoate + methylselenol <=> L-selenomethionine + H2O  (intracellular)
   Genes: RPA0371 or RPA2357

6. 5-methyltetrahydropteroyltri-L-glutamate:L-selenohomocysteine Se-methyltransferase, EC 2.1.1.13, 2.1.1.14
   5 H(+) + L-selenomethionine + tetrahydropteroyltri-L-glutamate(4-) <=> 5 H(+) + selenohomocysteine + 5-methyltetrahydropteroyltri-L-glutamate(4-)  (intracellular)
   Genes: RPA2181 or RPA2397 or RPA3702 or RPA4024

7. Selenocystathionine L-homocysteine-lyase (deaminating), EC 4.4.1.8
   2 H(+) + NH4(+) + pyruvate + selenohomocysteine <=> 2 H(+) + L-selenocystathionine + H2O  (intracellular)
   Genes: RPA2559

8. Se-methyl-L-selenocysteine methaneselenol-lyase (deaminating; pyruvate-forming), EC 4.4.1.16
   H2O + Se-methyl-L-selenocysteine zwitterion <=> NH4(+) + pyruvate + methylselenol  (intracellular)
   Genes: RPA1424 or RPA2467

9. methaneselenol:NADP+ oxidoreductase, EC 1.8.1.9
   2 H2O + 2 NADP(+) + methylselenol <=> 2 H(+) + Methylselenic acid + 2 NADPH  (intracellular)
   Genes: RPA3954 or RPA4075 or RPA4536

Genes: RPA3954, RPA4075, RPA4536, RPA2777, RPA0371, RPA2357, RPA1424, RPA2467, RPA0752, RPA0753, RPA2559, RPA2181, RPA2397, RPA3702, RPA4024